C_scindens_ATCC35704 (cumbof/muODE): pyruvate fermentation to butanoate
Organism: an organism or community that the file does not name
4 reactions and 1 gene.

1. ATP:butanoate 1-phosphotransferase (rxn01236_c0), EC 2.7.2.7, 2.7.2.1, 2.7.2.15, 2.7.2.14
   ATP + Butyrate <-> ADP + Butanoylphosphate  (cytosol)

2. ATP:branched-chain-fatty-acid 1-phosphotransferase (rxn02812_c0), EC 2.7.2.7, 2.7.2.1, 2.7.2.15, 2.7.2.14
   H+ + ATP + Isobutyrate <-> ADP + 2-Methylpropionyl phosphate  (cytosol)

3. pyruvate ferredoxin oxidoreductase (rxn05938_c0), EC 1.2.7.1
   H+ + CO2 + Acetyl-CoA + 2 Reducedferredoxin <-> Pyruvate + CoA + 2 Oxidizedferredoxin  (cytosol)

4. Butyryl-CoA dehydrogenase (Etf complex) (rxn90001_c0), EC 1.3.1.109
   2 NADH + 2 Oxidizedferredoxin + Crotonyl-CoA -> 2 NAD + Butyryl-CoA + 2 Reducedferredoxin  (cytosol)
   Genes: CP036170_1_1476